Propanoate metabolism in Enterococcus faecium 7330519 3
Subsystem of AGORA2 Enterococcus faecium 7330519 3, a genome-scale metabolic model of Enterococcus faecium 7330519 3, version 2.01. It holds 4 reactions and 4 genes.

reaction | equation | compartment | EC | gene rule | PMID
AACOAT: Acetoacetyl Coenzyme A:Acetate Coa-Transferase | Acetoacetate + ATP + Coenzyme A → Acetoacetyl-CoA + AMP + Diphosphate | cytosol | 6.2.1.16 | SE9_RS08085 and unknown gene | -
OBTFL: 2-Oxobutanoate formate lyase | 2-Oxobutanoate + Coenzyme A → Formate + Propanoyl-CoA | cytosol | 2.3.1.54 | SE9_RS09285 | -
PTA2: Phosphate acetyltransferase | hydrogenphosphate + Propanoyl-CoA → Coenzyme A + Propanoyl phosphate | cytosol | 2.3.1.8 | SE9_RS11010 | -
PPAKr: Propionate kinase | ADP + Propanoyl phosphate ⇌ ATP + Propionate | cytosol | 2.7.2.1 | SE9_RS13910 | -

Genes: SE9_RS08085, SE9_RS09285, SE9_RS13910, SE9_RS11010